Cardiolipin Biosynthesis CL(a-15:0/a-21:0/a-21:0/24:0) (SMP0369691)

Organism: Homo sapiens
Category: Metabolite Pathway / Metabolic

Summary:
Cardiolipin (CL) is an important component of the inner mitochondrial membrane where it constitutes about 20% of the total lipid composition. It is essential for the optimal function of numerous enzymes that are involved in mitochondrial energy metabolism (Wikipedia). Cardiolipin biosynthesis occurs mainly in the mitochondria, but there also exists an alternative synthesis route for CDP-diacylglycerol that takes place in the endoplasmic reticulum. This second route may supplement this pathway. All membrane-localized enzymes are coloured dark green in the image. First, dihydroxyacetone phosphate (or glycerone phosphate) from glycolysis is used by the cytosolic enzyme glycerol-3-phosphate dehydrogenase [NAD(+)] to synthesize sn-glycerol 3-phosphate. Second, the mitochondrial outer membrane enzyme glycerol-3-phosphate acyltransferase esterifies an acyl-group to the sn-1 position of sn-glycerol 3-phosphate to form 1-acyl-sn-glycerol 3-phosphate (lysophosphatidic acid or LPA). Third, the enzyme 1-acyl-sn-glycerol-3-phosphate acyltransferase converts LPA into phosphatidic acid (PA or 1,2-diacyl-sn-glycerol 3-phosphate) by esterifying an acyl-group to the sn-2 position of the glycerol backbone. PA is then transferred to the inner mitochondrial membrane to continue cardiolipin synthesis. Fourth, magnesium-dependent phosphatidate cytidylyltransferase catalyzes the conversion of PA into CDP-diacylglycerol. Fifth, CDP-diacylglycerol--glycerol-3-phosphate 3-phosphatidyltransferase synthesizes phosphatidylglycerophosphate (PGP). Sixth, phosphatidylglycerophosphatase and protein-tyrosine phosphatase dephosphorylates PGP to form phosphatidylglycerol (PG). Last, cardiolipin synthase catalyzes the synthesis of cardiolipin by transferring a phosphatidyl group from a second CDP-diacylglycerol to PG. It requires a divalent metal cation cofactor.

Reactions among these elements:
1. Dihydroxyacetone phosphate + NADH => Glycerol 3-phosphate + NAD; enzyme: Glycerol-3-phosphate dehydrogenase [NAD(+)], cytoplasmic (GPD1)

Proteins:
Glycerol-3-phosphate dehydrogenase [NAD(+)], cytoplasmic (GPD1, P21695); 1-Acyl-sn-glycerol-3-phosphate acyltransferase epsilon (AGPAT5, Q9NUQ2); Phosphatidate cytidylyltransferase 2 (CDS2, O95674); CDP-diacylglycerol--glycerol-3-phosphate 3-phosphatidyltransferase, mitochondrial (PGS1, Q32NB8); Phosphatidylglycerophosphatase and protein-tyrosine phosphatase 1 (PTPMT1, Q8WUK0); Cardiolipin synthase (CRLS1, Q9UJA2); Glycerol-3-phosphate acyltransferase

Genes in the diagram:
GPAM

Metabolites:
Anteisoheneicosanoyl-CoA; Anteisopentadecanoyl-CoA; CDP-DG(a-15:0/a-21:0); Coenzyme A; Cytidine monophosphate; Cytidine triphosphate; Dihydroxyacetone phosphate; Glycerol 3-phosphate; Hydrogen Ion; NAD; NADH; PG(16:0/16:0); Phosphate; Pyrophosphate; Water

References:
PMID 16678169, PMID 21173190, PMID 22409430, PMID 16460752, PMID 24549054, PMID 7772607, PMID 14702039, PMID 17974005